36874.15 (emmamglass/ProbioticsAndWomensHealth): Aminobenzoate degradation
Organism: Porphyromonas cangingivalis
3 reactions and 4 genes.
The model file names no subsystems; reactions are grouped by the subsystem or pathway that their identifiers have in BiGG, VMH, KEGG or MetaCyc, so a group may be only a fragment of its pathway.
Gene identifiers with a prefix, such as pcag:NCTC12856_01001, appear to be sequence matches in KEGG and can belong to other species.

1. 3-hydroxy-5-oxohexanoyl-CoA:acetate CoA-transferase (rxn07623_c), EC 2.8.3.-, 2.8.3.8
   3-Hydroxy-5-oxohexanoate + Acetyl-CoA <=> 3-Hydroxy-5-oxohexanoyl-CoA + Acetate  (cytosol)
   Genes: pcag:NCTC12856_01001 or pcag:NCTC12856_01010

2. Acylamide aminohydrolase (rxn03869_c), EC 3.5.1.4
   Benzamide + H2O => Benzoate + NH3  (cytosol)
   Genes: vei:Veis_0353 or lagg:B0E33_10030

3. phenol,NADPH:oxogen oxidoreductase (2-hydroxylating) (rxn00586_c), EC 1.14.13.7
   NADPH + O2 + H+ + Phenol => H2O + NADP + Catechol  (cytosol)

Genes: pcag:NCTC12856_01001, pcag:NCTC12856_01010, vei:Veis_0353, lagg:B0E33_10030